E. coli iJR904 (bioasp/meneco-pp): Glycolysis / Gluconeogenesis
Organism: an organism or community that the file does not name
19 reactions.
The model file names no subsystems; reactions are grouped by the subsystem or pathway that their identifiers have in BiGG, VMH, KEGG or MetaCyc, so a group may be only a fragment of its pathway.

1. Enolase (ENO), EC 4.2.1.11
   D-Glycerate 2-phosphate ⇌ Phosphoenolpyruvate + H2O  (cytosol)

2. Pyruvate kinase (PYK), EC 2.7.1.40
   ADP C10H12N5O10P2 + H+ + Phosphoenolpyruvate → Pyruvate + ATP C10H12N5O13P3  (cytosol)

3. Pyruvate dehydrogenase (PDH), EC 1.2.1, 1.2.1.51, 1.2.4.1
   CoA + NAD+ + Pyruvate → CO2 + Acetyl-CoA + NADH  (cytosol)

4. Phosphoenolpyruvate synthase (PPS), EC 2.7.9.2
   ATP C10H12N5O13P3 + H2O + Pyruvate → Phosphoenolpyruvate + 2 H+ + Phosphate + AMP C10H12N5O7P  (cytosol)

5. Glucose-1-phosphatase (G1PPpp), EC 3.1.3.10
   D-Glucose 1-phosphate + H2O → glc-D + Phosphate  (periplasm)

6. 1,4-alpha-glucan branching enzyme (glycogen -> bglycogen) (GLBRAN2), EC 2.4.1.18
   Glycogen C6H10O5 → Branching glycogen  (cytosol)

7. Glycogen phosphorylase (GLCP2), EC 2.4.1.1
   Branching glycogen + Phosphate → D-Glucose 1-phosphate  (cytosol)

8. Glucose-1-phosphate adenylyltransferase (GLGC), EC 2.7.7.27
   ATP C10H12N5O13P3 + D-Glucose 1-phosphate + H+ → ADPglucose C16H23N5O15P2 + Diphosphate  (cytosol)

9. Glycogen phosphorylase (GLCP)
   Glycogen C6H10O5 + Phosphate → D-Glucose 1-phosphate  (cytosol)

10. Phosphoglycerate mutase (PGM), EC 5.4.2.1, 5.4.2.11, 5.4.2.12
   D-Glycerate 2-phosphate ⇌ 3-Phospho-D-glycerate  (cytosol)

11. Phosphoglycerate kinase (PGK), EC 2.7.2.3
   3-Phospho-D-glycerate + ATP C10H12N5O13P3 ⇌ ADP C10H12N5O10P2 + 3-Phospho-D-glyceroyl phosphate  (cytosol)

12. Glyceraldehyde-3-phosphate dehydrogenase (GAPD), EC 1.2.1.12, 1.2.1.59
   Glyceraldehyde 3-phosphate + NAD+ + Phosphate ⇌ H+ + 3-Phospho-D-glyceroyl phosphate + NADH  (cytosol)

13. Fructose 6-phosphate aldolase (F6PA), EC 4.1.2
   D-Fructose 6-phosphate ⇌ Glyceraldehyde 3-phosphate + Dihydroxyacetone  (cytosol)

14. Fructose-bisphosphate aldolase (FBA), EC 4.1.2.13
   D-Fructose 1,6-bisphosphate ⇌ Glyceraldehyde 3-phosphate + Dihydroxyacetone phosphate  (cytosol)

15. Triose-phosphate isomerase (TPI), EC 5.3.1.1
   Dihydroxyacetone phosphate ⇌ Glyceraldehyde 3-phosphate  (cytosol)

16. Glucose-6-phosphate phosphatase (G6PP), EC 3.1.3.58, 3.1.3.9
   D-Glucose 6-phosphate + H2O → Phosphate + glc-D  (cytosol)

17. Hexokinase (D-glucose:ATP) (HEX1), EC 2.7.1.1, 2.7.1.2
   ATP C10H12N5O13P3 + glc-D → ADP C10H12N5O10P2 + H+ + D-Glucose 6-phosphate  (cytosol)

18. Glucose-6-phosphate isomerase (PGI), EC 5.3.1.9
   D-Glucose 6-phosphate ⇌ D-Fructose 6-phosphate  (cytosol)

19. Phosphofructokinase (PFK), EC 2.7.1.11
   ATP C10H12N5O13P3 + D-Fructose 6-phosphate → ADP C10H12N5O10P2 + H+ + D-Fructose 1,6-bisphosphate  (cytosol)